A KEGG organism pathway
Organism: Halomonas sp. H10-59 (Prokaryotes > Bacteria > other Gammaproteobacteria > Oceanospirillales)
Genes are placed on KEGG's reference pathway by orthology. The organism may not use every step.
Only part of this genome's gene assignments is listed here.

[Genes]
- rpoA (NFG57_18715): DNA-directed RNA polymerase subunit alpha [K03040; EC 2.7.7.6]
- rpoB (NFG57_18875): DNA-directed RNA polymerase subunit beta [K03043; EC 2.7.7.6]
- rpoZ (NFG57_20485): DNA-directed RNA polymerase subunit omega [K03060; EC 2.7.7.6]

The pathway described above: RNA polymerase - Halomonas sp. H10-59
KEGG pathway hahq03020
Class: Genetic Information Processing > Transcription
